Bifidobacterium longum infantis ATCC 15697 (SysBioengLab/iLR578): genome-scale metabolic model of Bifidobacterium longum subsp. infantis
File GIMME_iLR578_3FL.mat in the GitHub repository SysBioengLab/iLR578.

The model has 901 reactions, 829 metabolites and 470 genes. Metabolites by compartment: cytosol 670, extracellular space 156, unstated 3.

Subsystems (reactions, genes):
- Exchange/demand reaction: 143, 110
- Transport, extracellular: 117, 57
- Glycerophospholipid metabolism: 94, 9
- Nucleotide interconversion: 52, 23
- Fatty acid synthesis: 47, 4
- Cell wall biosynthesis: 33, 15
- Glycolysis/gluconeogenesis: 24, 20
- Folate metabolism: 23, 12
- Peptide metabolism: 18, 3
- Valine, leucine, and isoleucine metabolism: 15, 9
- Pentose phosphate pathway: 15, 12
- O-Glycan degradation: 15, 0
- Methionine and cysteine metabolism: 14, 10
- Pyruvate metabolism: 13, 13
- Glycine, serine, alanine, and threonine metabolism: 13, 14
- Citric acid cycle: 13, 6
- Purine synthesis: 12, 10
- Terpenoid backbone biosynthesis: 11, 8
- Starch and sucrose metabolism: 10, 6
- Lysine metabolism: 10, 8
- Pyrimidine synthesis: 10, 14
- NAD metabolism: 10, 9
- Histidine metabolism: 10, 7
- Arginine and proline metabolism: 9, 12
- Plant polysaccharide degradation: 9, 2
- Vitamin B2 metabolism: 9, 7
- Fructose and mannose metabolism: 9, 10
- CoA synthesis: 8, 4
- Alanine and aspartate metabolism: 8, 14
- Glyoxylate and dicarboxylate metabolism: 8, 4
- Purine catabolism: 7, 10
- Aminosugar metabolism: 7, 9
- Galactose metabolism: 7, 8
- HMO metabolism: 7, 10
- Pyrimidine catabolism: 6, 3
- Vitamin B6 metabolism: 5, 5
- Thiamine metabolism: 5, 3
- Tryptophan metabolism: 5, 5
- Glutamate metabolism: 5, 6
- Sink: 5, 0
- Urea cycle: 4, 3
- Nucleotide salvage pathway: 4, 3
- Pentose and glucuronate interconversions: 4, 2
- Bile acid metabolism: 4, 1
- beta-Alanine metabolism: 3, 1
- Sulfur metabolism: 3, 1
- Reactions with no subsystem: 3, 9
- Cholesterol metabolism: 3, 1
- Phenylalanine metabolism: 3, 3
- Tyrosine metabolism: 3, 3
- Inositol phosphate metabolism: 3, 1
- Propanoate metabolism: 3, 3
- Unassigned: 3, 2
- Biotin metabolism: 2, 2
- Others: 2, 1
- Biomass formation: 2, 0
- Tropane, piperidine and pyridine alkaloid biosynthesis: 1, 0
- Glutathione metabolism: 1, 3
- Nitrogen metabolism: 1, 0
- tRNA Charging: 1, 1
- Tetrahydrobiopterin metabolism: 1, 1
- Miscellaneous: 1, 1
- Oxidative phosphorylation: 1, 1
- Lipoate metabolism: 1, 1
- Nucleotide sugar metabolism: 1, 1
- ROS detoxification: 1, 1
- Cellular maintenance: 1, 0

Biomass reaction Biomass_growth_AGORA: 0.0078094 acyl carrier protein + 0.092476 Peptidoglycan polymer (n subunits) + 0.50006 L-alanine + 0.0078094 S-Adenosyl-L-methionine + 0.28827 L-argininium(1+) + 0.23468 L-asparagine + 0.23468 L-aspartate(1-) + 40.1701 ATP + 0.0078094 calcium(2+) + 0.0078094 Chloride + 0.0078094 Coenzyme A + 0.0078094 Co2+ + 0.12988 CTP + 0.0078094 Cu2+ + 0.08898 L-cysteine + 0.011747 dATP + 0.011747 dCTP + 0.011747 dGTP + DNA replication + 0.011747 dTTP + 0.0078094 Flavin adenine dinucleotide oxidized + 0.0078094 Fe2+ + 0.0078094 Fe3+ + 0.25601 L-glutamine + 0.25601 L-glutamate(1-) + 0.5958 Glycine + 0.2091 GTP + 34.7965 Water + 0.092623 L-histidine + 0.28255 L-isoleucine + 0.0078094 potassium + 0.43866 L-leucine + 0.33355 L-lysinium(1+) + 0.14934 L-methionine + 0.0078094 magnesium + 0.0078094 Mn2+ + 0.0078094 Nicotinamide adenine dinucleotide + 0.0078094 Nicotinamide adenine dinucleotide phosphate + 0.18056 L-phenylalanine + 0.21543 L-proline + Protein biosynthesis + 0.0078094 Pyridoxal 5-phosphate + 0.0078094 Riboflavin + RNA transcription + 0.2097 L-serine + 0.0078094 sulfate + 0.24665 L-threonine + 0.055157 L-tryptophan + 0.13425 L-tyrosine + 0.092476 Undecaprenyl diphosphate + 0.14027 UTP + 0.4116 L-valine + 0.0078094 Zinc => 0.092476 Peptidoglycan polymer (n-1 subunits) + 40 ADP + 0.0078094 apoprotein + Produced biomass + 40 proton + 39.9922 hydrogenphosphate + 0.6024 Diphosphate

Biomass reaction Biomass_growth_Schopping: 0.000223 10-Formyltetrahydrofolate + 0.000223 5-Methyltetrahydrofolate + 0.000279 Acetyl-CoA + 0.507959 L-alanine + 0.000223 S-Adenosyl-L-methionine + 0.295197 L-argininium(1+) + 0.166976 L-asparagine + 0.311355 L-aspartate(1-) + 20.0314 ATP + 2e-06 Biotin + 0.004681 calcium(2+) + 0.000223 chorismate + 0.004681 Chloride + 0.000168 Coenzyme A + 0.00312 Co2+ + 0.040848 CTP + 0.00312 Cu2+ + 0.048519 L-cysteine + 0.024416 dATP + 0.037396 dCTP + 0.0373963 dGTP + 0.024416 dTTP + 0.007021 Fe2+ + 0.007021 Fe3+ + 0.173917 L-glutamine + 0.290882 L-glutamate(1-) + 0.37212 Glycine + 0.052715 GTP + 15.2188 Water + 0.11693 L-histidine + 0.259191 L-isoleucine + 0.175525 potassium + 0.420675 L-leucine + 0.17531 L-lysinium(1+) + 3.1e-05 Malonyl-CoA + 0.13065 L-methionine + 0.007801 magnesium + 0.000223 5,10-Methylenetetrahydrofolate + 0.00312 Mn2+ + 0.001787 Nicotinamide adenine dinucleotide + 4.5e-05 Nicotinamide adenine dinucleotide - reduced + 0.000112 Nicotinamide adenine dinucleotide phosphate + 0.000335 Nicotinamide adenine dinucleotide phosphate - reduced + 0.011702 Ammonium + 0.167557 L-phenylalanine + 0.222668 L-proline + 0.000223 Pyridoxal 5-phosphate + 0.000223 Riboflavin + 0.274671 L-serine + 9.8e-05 Succinyl-CoA + 0.000223 5,6,7,8-Tetrahydrofolate + 0.000223 Thiamine diphosphate + 0.278511 L-threonine + 0.062542 L-tryptophan + 0.129147 L-tyrosine + 5.5e-05 Undecaprenyl diphosphate + 0.029901 UTP + 0.376184 L-valine + 0.00312 Zinc => 20 ADP + Produced biomass + 20 proton + 19.9961 hydrogenphosphate + 0.27849 Diphosphate